Microbial metabolism in diverse environments - Aeromonas bestiarum (part 2 of 2)
KEGG pathway abes01120
Organism: Aeromonas bestiarum (Prokaryotes > Bacteria > other Gammaproteobacteria > Aeromonas)
The steps and any description are KEGG's general ones. This genome's genes are matched to them by orthology.

## Further reactions
Acetaldehyde <=> Acetate. Acetaldehyde + NADP+ + H2O <=> Acetate + NADPH + H+ (R00711, EC 1.2.1.-). Catalysed by aldehyde dehydrogenase: IU367_15715.
Glycolate <=> Glyoxylate. Glycolate + NAD+ <=> Glyoxylate + NADH + H+ (R00717, EC 1.1.1.29). Catalysed by glycerate dehydrogenase: IU367_05325.
Fumarate + Acetoacetate <=> 4-Fumarylacetoacetate. Acetoacetate + Fumarate <=> 4-Fumarylacetoacetate + H2O (R01364, EC 3.7.1.2). Catalysed by fumarylacetoacetate (FAA) hydrolase: IU367_08390.
(S)-Malate <=> Glyoxylate. (S)-Malate + CoA <=> Acetyl-CoA + H2O + Glyoxylate (R00472, EC 2.3.3.9). Catalysed by malate synthase: IU367_07440.
Pyruvate <=> Phosphoenolpyruvate. ATP + Pyruvate <=> ADP + Phosphoenolpyruvate (R00200, EC 2.7.1.40). Catalysed by pyruvate kinase: pyk (IU367_00155), pykF (IU367_06205), pyk (IU367_15230).
Pyruvate <=> Acetyl-CoA. Pyruvate + CoA + NAD+ <=> Acetyl-CoA + CO2 + NADH + H+ (R00209, EC 1.2.1.104). Catalysed by pyruvate dehydrogenase E1 component: aceE (IU367_19510); dihydrolipoyl dehydrogenase: lpdA (IU367_19500); pyruvate dehydrogenase E2 component (dihydrolipoyllysine-residue acetyltransferase): aceF (IU367_19505).
Pyruvate <=> Acetyl-CoA. Acetyl-CoA + Formate <=> CoA + Pyruvate (R00212, EC 2.3.1.54). Catalysed by formate C-acetyltransferase: pflB (IU367_09535).
Succinate semialdehyde <=> Succinate. Succinate semialdehyde + NAD+ + H2O <=> Succinate + NADH + H+ (R00713, EC 1.2.1.16). Catalysed by succinate-semialdehyde dehydrogenase / glutarate-semialdehyde dehydrogenase: IU367_06500.
Succinate semialdehyde <=> Succinate. Succinate semialdehyde + NADP+ + H2O <=> Succinate + NADPH + H+ (R00714, EC 1.2.1.16, 1.2.1.79). Catalysed by succinate-semialdehyde dehydrogenase / glutarate-semialdehyde dehydrogenase: IU367_06500.
L-Glutamate <=> L-Glutamine. 2 L-Glutamate + NADP+ <=> L-Glutamine + 2-Oxoglutarate + NADPH + H+ (R00114, EC 1.4.1.13). Catalysed by glutamate synthase (NADPH) large chain: gltB; glutamate synthase (NADPH) small chain: IU367_08155.
L-Glutamate <=> 2-Oxoglutarate. L-Glutamate + NAD+ + H2O <=> 2-Oxoglutarate + Ammonia + NADH + H+ (R00243, EC 1.4.1.2). Catalysed by glutamate dehydrogenase: IU367_10825.
2-Oxoglutarate <=> Succinyl-CoA. 2-Oxoglutarate + CoA + NAD+ <=> Succinyl-CoA + CO2 + NADH + H+ (R08549, EC 1.2.1.105). Catalysed by 2-oxoglutarate dehydrogenase E1 component: sucA (IU367_09505); dihydrolipoyl dehydrogenase: lpdA; 2-oxoglutarate dehydrogenase E2 component (dihydrolipoamide succinyltransferase): odhB (IU367_09510).
L-Glutamate <=> 4-Aminobutanoate. L-Glutamate <=> 4-Aminobutanoate + CO2 (R00261, EC 4.1.1.15). Catalysed by glutamate decarboxylase: IU367_17300.
4-Aminobutanoate <=> Succinate semialdehyde. 4-Aminobutanoate + 2-Oxoglutarate <=> Succinate semialdehyde + L-Glutamate (R01648, EC 2.6.1.19). Catalysed by 4-aminobutyrate aminotransferase / (S)-3-amino-2-methylpropionate transaminase / 5-aminovalerate transaminase: gabT.
L-Glutamate <=> L-Glutamyl-tRNA(Glu). tRNA(Glu) + L-Glutamate + ATP <=> L-Glutamyl-tRNA(Glu) + Diphosphate + AMP (R05578, EC 6.1.1.17). Catalysed by glutamyl-tRNA synthetase: gltX (IU367_04150).
L-Glutamyl-tRNA(Glu) <=> (S)-4-Amino-5-oxopentanoate. L-Glutamyl-tRNA(Glu) + NADPH + H+ <=> (S)-4-Amino-5-oxopentanoate + tRNA(Glu) + NADP+ (R04109, EC 1.2.1.70). Catalysed by glutamyl-tRNA reductase: hemA (IU367_05720).
(S)-4-Amino-5-oxopentanoate <=> 5-Aminolevulinate. 5-Aminolevulinate <=> (S)-4-Amino-5-oxopentanoate (R02272, EC 5.4.3.8). Catalysed by glutamate-1-semialdehyde 2,1-aminomutase: hemL (IU367_03865), IU367_13390.
5-Aminolevulinate <=> Porphobilinogen. 2 5-Aminolevulinate <=> Porphobilinogen + 2 H2O (R00036, EC 4.2.1.24). Catalysed by porphobilinogen synthase: hemB (IU367_21550).
Porphobilinogen <=> Hydroxymethylbilane. 4 Porphobilinogen + H2O <=> Hydroxymethylbilane + 4 Ammonia (R00084, EC 2.5.1.61). Catalysed by hydroxymethylbilane synthase: hemC (IU367_01990).
Hydroxymethylbilane <=> Uroporphyrinogen III. Hydroxymethylbilane <=> Uroporphyrinogen III + H2O (R03165, EC 4.2.1.75). Catalysed by uroporphyrinogen-III synthase: IU367_01985.
Uroporphyrinogen III <=> Precorrin 2. 2 S-Adenosyl-L-methionine + Uroporphyrinogen III <=> 2 S-Adenosyl-L-homocysteine + Precorrin 2 (R03194, EC 2.1.1.107). Catalysed by uroporphyrin-III C-methyltransferase / precorrin-2 dehydrogenase / sirohydrochlorin ferrochelatase: cobA (IU367_03635), cobA (IU367_20800); uroporphyrin-III C-methyltransferase: cobA (IU367_04310); uroporphyrin-III C-methyltransferase: IU367_01980.
Precorrin 2 <=> Sirohydrochlorin. Precorrin 2 + NAD+ <=> Sirohydrochlorin + NADH + H+ (R03947, EC 1.3.1.76). Catalysed by uroporphyrin-III C-methyltransferase / precorrin-2 dehydrogenase / sirohydrochlorin ferrochelatase: cobA.
Isocitrate <=> Glyoxylate. Isocitrate <=> Succinate + Glyoxylate (R00479, EC 4.1.3.1). Catalysed by isocitrate/methylisocitrate lyase: aceA.
Isocitrate <=> 2-Oxoglutarate. Isocitrate + NAD+ <=> 2-Oxoglutarate + CO2 + NADH + H+ (R00709, EC 1.1.1.41). Catalysed by isocitrate dehydrogenase (NAD+): IU367_16210.
3-Phospho-D-glycerate <=> 3-Phosphonooxypyruvate. 3-Phospho-D-glycerate + NAD+ <=> 3-Phosphonooxypyruvate + NADH + H+ (R01513, EC 1.1.1.95). Catalysed by D-3-phosphoglycerate dehydrogenase / 2-oxoglutarate reductase: IU367_04605, serA (IU367_08020).
Glycerone phosphate <=> Methylglyoxal. Glycerone phosphate <=> Methylglyoxal + Orthophosphate (R01016, EC 4.2.3.3). Catalysed by methylglyoxal synthase: IU367_19330.
D-Ribose 5-phosphate <=> 5-Phospho-alpha-D-ribose 1-diphosphate. ATP + D-Ribose 5-phosphate <=> AMP + 5-Phospho-alpha-D-ribose 1-diphosphate (R01049, EC 2.7.6.1). Catalysed by ribose-phosphate pyrophosphokinase: IU367_05700.
L-Serine <=> O-Acetyl-L-serine. L-Serine + Acetyl-CoA <=> O-Acetyl-L-serine + CoA (R00586, EC 2.3.1.30). Catalysed by serine O-acetyltransferase: cysE (IU367_00600).
Hydrogen sulfide + O-Acetyl-L-serine <=> Acetate + L-Cysteine. O-Acetyl-L-serine + Hydrogen sulfide <=> L-Cysteine + Acetate (R00897, EC 2.5.1.47). Catalysed by cysteine synthase: cysK (IU367_06280).
L-Serine <=> 5,10-Methylenetetrahydromethanopterin. L-Serine + 5,6,7,8-Tetrahydromethanopterin <=> 5,10-Methylenetetrahydromethanopterin + Glycine + H2O (R09099, EC 2.1.2.1). Catalysed by glycine hydroxymethyltransferase: IU367_04705.
2-Phospho-D-glycerate <=> 3-Phospho-D-glycerate (R01518, EC 5.4.2.12). Catalysed by 2,3-bisphosphoglycerate-independent phosphoglycerate mutase: gpmM (IU367_01095).
alpha-D-Glucose 6-phosphate <=> beta-D-Fructose 6-phosphate (R02740, EC 5.3.1.9). Catalysed by glucose-6-phosphate isomerase: pgi; glucose-6-phosphate isomerase, archaeal: IU367_10280.
Homogentisate <=> 4-Maleylacetoacetate. Homogentisate + Oxygen <=> 4-Maleylacetoacetate (R02519, EC 1.13.11.5). Catalysed by homogentisate 1,2-dioxygenase: IU367_08385.
4-Maleylacetoacetate <=> 4-Fumarylacetoacetate (R03181, EC 5.2.1.2). Catalysed by maleylacetoacetate isomerase: maiA (IU367_08395).
4-Hydroxybenzoate <=> Phenol. 4-Hydroxybenzoate <=> Phenol + CO2 (R01238, EC 4.1.1.61). Catalysed by flavin prenyltransferase: IU367_03725.
Formate <=> CO2. Formate + NAD+ <=> H+ + CO2 + NADH (R00519, EC 1.17.1.9). Catalysed by formate dehydrogenase major subunit: IU367_06150; formate dehydrogenase iron-sulfur subunit: IU367_06155; formate dehydrogenase subunit gamma: IU367_06160.
S-(Hydroxymethyl)glutathione <=> S-Formylglutathione. S-(Hydroxymethyl)glutathione + NAD+ <=> S-Formylglutathione + NADH + H+ (R06983, EC 1.1.1.284). Catalysed by S-(hydroxymethyl)glutathione dehydrogenase / alcohol dehydrogenase: IU367_00715.
S-Formylglutathione <=> Formate. S-Formylglutathione + H2O <=> Formate + Glutathione (R00527, EC 3.1.2.12). Catalysed by S-formylglutathione hydrolase: fghA (IU367_00710).
D-Gluconic acid <=> 6-Phospho-D-gluconate. ATP + D-Gluconic acid <=> ADP + 6-Phospho-D-gluconate (R01737, EC 2.7.1.12). Catalysed by gluconokinase: IU367_01065.
2-Dehydro-3-deoxy-D-gluconate <=> (4S)-4,6-Dihydroxy-2,5-dioxohexanoate. 2-Dehydro-3-deoxy-D-gluconate + NAD+ <=> (4S)-4,6-Dihydroxy-2,5-dioxohexanoate + NADH + H+ (R01542, EC 1.1.1.127). Catalysed by 2-dehydro-3-deoxy-D-gluconate 5-dehydrogenase: kduD (IU367_09035).
L-Aspartate 4-semialdehyde <=> (2S,4S)-4-Hydroxy-2,3,4,5-tetrahydrodipicolinate. L-Aspartate 4-semialdehyde + Pyruvate <=> (2S,4S)-4-Hydroxy-2,3,4,5-tetrahydrodipicolinate + H2O (R10147, EC 4.3.3.7). Catalysed by 4-hydroxy-tetrahydrodipicolinate synthase: dapA (IU367_04030), IU367_18875.
3-Hydroxypimeloyl-CoA <=> 3-Oxopimeloyl-CoA. 3-Hydroxypimeloyl-CoA + NAD+ <=> 3-Oxopimeloyl-CoA + NADH + H+ (R05305, EC 1.1.1.35). Catalysed by 3-hydroxyacyl-CoA dehydrogenase / enoyl-CoA hydratase / 3-hydroxybutyryl-CoA epimerase: fadJ; 3-hydroxyacyl-CoA dehydrogenase / enoyl-CoA hydratase / 3-hydroxybutyryl-CoA epimerase / enoyl-CoA isomerase: fadB.
3-Oxopimeloyl-CoA <=> Glutaryl-CoA. 3-Oxopimeloyl-CoA + CoA <=> Glutaryl-CoA + Acetyl-CoA (R05586, EC 2.3.1.16). Catalysed by acetyl-CoA acyltransferase: fadI, fadA.
Xanthine <=> Urate. Xanthine + NAD+ + H2O <=> Urate + NADH + H+ (R02103, EC 1.17.1.4). Catalysed by xanthine dehydrogenase molybdenum-binding subunit: xdhA (IU367_11390); xanthine dehydrogenase FAD-binding subunit: xdhB (IU367_11385); xanthine dehydrogenase iron-sulfur-binding subunit: xdhC (IU367_11380).
Ammonia <=> L-Glutamine. ATP + L-Glutamate + Ammonia <=> ADP + Orthophosphate + L-Glutamine (R00253, EC 6.3.1.2). Catalysed by glutamine synthetase: glnA (IU367_01015), IU367_20895.
Acrylic acid <=> Acrylamide. Acrylic acid + Ammonia <=> Acrylamide + H2O (R05551, EC 3.5.1.4). Catalysed by amidase: IU367_18015.
3'-Phosphoadenylyl sulfate <=> Adenylyl sulfate. 3'-Phosphoadenylyl sulfate + H2O <=> Adenylyl sulfate + Orthophosphate (R00508, EC 3.1.3.7). Catalysed by 3'(2'), 5'-bisphosphate nucleotidase: cysQ (IU367_02580), cysQ (IU367_17315).
O-Succinyl-L-homoserine + Hydrogen sulfide <=> L-Homocysteine + Succinate (R01288, EC 2.5.1.48). Catalysed by cystathionine gamma-synthase: metB (IU367_02605).
Thiosulfate <=> Sulfite. Thiosulfate + Cyanide ion <=> Sulfite + Thiocyanate (R01931, EC 2.8.1.1). Catalysed by thiosulfate sulfurtransferase: glpE (IU367_21460).
Carbamoyl phosphate <=> Ammonia + CO2. ATP + Ammonia + HCO3- <=> ADP + Carbamoyl phosphate + H2O (R00150, EC 2.7.2.2). Catalysed by carbamate kinase: arcC (IU367_11455), arcC (IU367_20655).
D-Glucose 1-phosphate <=> UDP-glucose. UTP + D-Glucose 1-phosphate <=> Diphosphate + UDP-glucose (R00289, EC 2.7.7.9). Catalysed by UTP--glucose-1-phosphate uridylyltransferase: galU (IU367_17325).
UDP-glucose <=> UDP-glucuronate. UDP-glucose + H2O + 2 NAD+ <=> UDP-glucuronate + 2 NADH + 2 H+ (R00286, EC 1.1.1.22). Catalysed by UDPglucose 6-dehydrogenase: IU367_16715.
O-Phospho-L-serine <=> L-Serine. O-Phospho-L-serine + H2O <=> L-Serine + Orthophosphate (R00582, EC 3.1.3.3). Catalysed by phosphoserine phosphatase: serB (IU367_03100).
(R)-Lactate <=> Pyruvate. (R)-Lactate + NAD+ <=> Pyruvate + NADH + H+ (R00704, EC 1.1.1.28). Catalysed by D-lactate dehydrogenase: IU367_20920.
Ethanol <=> Acetaldehyde. Ethanol + NAD+ <=> Acetaldehyde + NADH + H+ (R00754, EC 1.1.1.1). Catalysed by S-(hydroxymethyl)glutathione dehydrogenase / alcohol dehydrogenase: IU367_00715; acetaldehyde dehydrogenase / alcohol dehydrogenase: adhE; alcohol dehydrogenase: yiaY (IU367_14665).
D-Fructose 1-phosphate <=> Glycerone phosphate. D-Fructose 1-phosphate <=> Glycerone phosphate + D-Glyceraldehyde (R02568, EC 4.1.2.13). Catalysed by fructose-bisphosphate aldolase, class II: fbaA.
alpha-D-Glucose <=> beta-D-Glucose (R01602, EC 5.1.3.3). Catalysed by aldose 1-epimerase: galM (IU367_20725).
beta-D-Glucose <=> beta-D-Glucose 6-phosphate. ATP + beta-D-Glucose <=> ADP + beta-D-Glucose 6-phosphate (R01600, EC 2.7.1.2). Catalysed by glucokinase: glk (IU367_15220).
beta-D-Glucose <=> beta-D-Glucose 6-phosphate. Polyphosphate + beta-D-Glucose <=> Polyphosphate + beta-D-Glucose 6-phosphate (R02187, EC 2.7.1.63). Catalysed by polyphosphate glucokinase: IU367_17090.
alpha-D-Glucose <=> alpha-D-Glucose 6-phosphate. ATP + alpha-D-Glucose <=> ADP + alpha-D-Glucose 6-phosphate (R01786, EC 2.7.1.2). Catalysed by glucokinase: glk.
alpha-D-Glucose <=> alpha-D-Glucose 6-phosphate. Polyphosphate + alpha-D-Glucose <=> Polyphosphate + alpha-D-Glucose 6-phosphate (R02189, EC 2.7.1.63). Catalysed by polyphosphate glucokinase: IU367_17090.
D-Glucose 1-phosphate <=> alpha-D-Glucose 6-phosphate (R00959, EC 5.4.2.2). Catalysed by phosphoglucomutase: IU367_14275.
Butanal <=> Butanoyl-CoA. Butanal + CoA + NAD+ <=> Butanoyl-CoA + NADH + H+ (R01172, EC 1.2.1.10). Catalysed by acetaldehyde dehydrogenase (acetylating): IU367_15310; acetaldehyde dehydrogenase / alcohol dehydrogenase: adhE.
Butanoyl-CoA <=> Crotonoyl-CoA. Butanoyl-CoA + NAD+ <=> Crotonoyl-CoA + NADH + H+ (R01171, EC 1.3.1.44). Catalysed by enoyl-[acyl-carrier protein] reductase / trans-2-enoyl-CoA reductase (NAD+): IU367_00275, IU367_08555.
Benzoyl phosphate <=> Benzoate. Benzoyl phosphate + H2O <=> Benzoate + Orthophosphate (R01421, EC 3.6.1.7). Catalysed by acylphosphatase: IU367_11140.
Pyridoxamine <=> Pyridoxal. Pyridoxamine + H2O + Oxygen <=> Pyridoxal + Ammonia + Hydrogen peroxide (R01710, EC 1.4.3.5). Catalysed by pyridoxamine 5'-phosphate oxidase: pdxH (IU367_14885).
Pyridoxine <=> Pyridoxal. Pyridoxine + Oxygen <=> Pyridoxal + Hydrogen peroxide (R01711, EC 1.4.3.5). Catalysed by pyridoxamine 5'-phosphate oxidase: pdxH.
L-Homoserine <=> O-Phospho-L-homoserine. ATP + L-Homoserine <=> ADP + O-Phospho-L-homoserine (R01771, EC 2.7.1.39). Catalysed by homoserine kinase: thrB (IU367_06385).
O-Phospho-L-homoserine <=> L-Threonine. O-Phospho-L-homoserine + H2O <=> L-Threonine + Orthophosphate (R01466, EC 4.2.3.1). Catalysed by threonine synthase: thrC (IU367_06390), IU367_17870.
L-Homoserine <=> L-Aspartate 4-semialdehyde. L-Homoserine + NAD+ <=> L-Aspartate 4-semialdehyde + NADH + H+ (R01773, EC 1.1.1.3). Catalysed by bifunctional aspartokinase / homoserine dehydrogenase 1: thrA; bifunctional aspartokinase / homoserine dehydrogenase 2: IU367_02610.
L-Homoserine <=> L-Aspartate 4-semialdehyde. L-Homoserine + NADP+ <=> L-Aspartate 4-semialdehyde + NADPH + H+ (R01775, EC 1.1.1.3). Catalysed by bifunctional aspartokinase / homoserine dehydrogenase 1: thrA; bifunctional aspartokinase / homoserine dehydrogenase 2: IU367_02610.
L-Homoserine <=> O-Succinyl-L-homoserine. Succinyl-CoA + L-Homoserine <=> CoA + O-Succinyl-L-homoserine (R01777, EC 2.3.1.46). Catalysed by homoserine O-succinyltransferase/O-acetyltransferase: metA (IU367_02095).
L-Rhamnose <=> L-Rhamnulose (R02437, EC 5.3.1.14). Catalysed by L-rhamnose isomerase: IU367_16395.
L-Rhamnulose <=> L-Rhamnulose 1-phosphate. ATP + L-Rhamnulose <=> ADP + L-Rhamnulose 1-phosphate (R03014, EC 2.7.1.5). Catalysed by rhamnulokinase: rhaB (IU367_16400).
L-Rhamnulose 1-phosphate <=> (S)-Lactaldehyde + Glycerone phosphate. L-Rhamnulose 1-phosphate <=> Glycerone phosphate + (S)-Lactaldehyde (R02263, EC 4.1.2.19). Catalysed by rhamnulose-1-phosphate aldolase: rhaD (IU367_16415).
Trimethylamine N-oxide <=> Trimethylamine. Trimethylamine + 2 Ferricytochrome c + H2O <=> Trimethylamine N-oxide + 2 Ferrocytochrome c + 2 H+ (R02560, EC 1.7.2.3). Catalysed by trimethylamine-N-oxide reductase (cytochrome c): torA (IU367_20440).
N-Succinyl-LL-2,6-diaminoheptanedioate <=> LL-2,6-Diaminoheptanedioate. N-Succinyl-LL-2,6-diaminoheptanedioate + H2O <=> Succinate + LL-2,6-Diaminoheptanedioate (R02734, EC 3.5.1.18). Catalysed by succinyl-diaminopimelate desuccinylase: dapE (IU367_14585).
LL-2,6-Diaminoheptanedioate <=> meso-2,6-Diaminoheptanedioate (R02735, EC 5.1.1.7). Catalysed by diaminopimelate epimerase: dapF (IU367_02020).
meso-2,6-Diaminoheptanedioate <=> L-Lysine. meso-2,6-Diaminoheptanedioate <=> L-Lysine + CO2 (R00451, EC 4.1.1.20). Catalysed by diaminopimelate decarboxylase: lysA (IU367_02015).
D-Fructose <=> D-Fructose 1-phosphate. Protein N(pi)-phospho-L-histidine + D-Fructose <=> Protein histidine + D-Fructose 1-phosphate (R03232, EC 2.7.1.202). Catalysed by fructose PTS system EIIB component: IU367_14820; fructose PTS system EIIBC or EIIC component: fruA (IU367_10275).
3-Hydroxy-3-(4-methylpent-3-en-1-yl)glutaryl-CoA <=> 7-Methyl-3-oxo-6-octenoyl-CoA. 3-Hydroxy-3-(4-methylpent-3-en-1-yl)glutaryl-CoA <=> 7-Methyl-3-oxo-6-octenoyl-CoA + Acetate (R08090, EC 4.1.3.4). Catalysed by hydroxymethylglutaryl-CoA lyase: IU367_11900.
7-Methyl-3-oxo-6-octenoyl-CoA <=> 5-Methylhex-4-enoyl-CoA + Acetyl-CoA. 7-Methyl-3-oxo-6-octenoyl-CoA + CoA <=> 5-Methylhex-4-enoyl-CoA + Acetyl-CoA (R08091, EC 2.3.1.16). Catalysed by acetyl-CoA acyltransferase: fadI, fadA.
(2E)-5-Methylhexa-2,4-dienoyl-CoA <=> 3-Hydroxy-5-methylhex-4-enoyl-CoA. (2E)-5-Methylhexa-2,4-dienoyl-CoA + H2O <=> 3-Hydroxy-5-methylhex-4-enoyl-CoA (R08093, EC 4.2.1.17). Catalysed by 3-hydroxyacyl-CoA dehydrogenase / enoyl-CoA hydratase / 3-hydroxybutyryl-CoA epimerase: fadJ; 3-hydroxyacyl-CoA dehydrogenase / enoyl-CoA hydratase / 3-hydroxybutyryl-CoA epimerase / enoyl-CoA isomerase: fadB.
3-Hydroxy-5-methylhex-4-enoyl-CoA <=> 5-Methyl-3-oxo-4-hexenoyl-CoA. 3-Hydroxy-5-methylhex-4-enoyl-CoA + NAD+ <=> 5-Methyl-3-oxo-4-hexenoyl-CoA + NADH + H+ (R08094, EC 1.1.1.35). Catalysed by 3-hydroxyacyl-CoA dehydrogenase / enoyl-CoA hydratase / 3-hydroxybutyryl-CoA epimerase: fadJ; 3-hydroxyacyl-CoA dehydrogenase / enoyl-CoA hydratase / 3-hydroxybutyryl-CoA epimerase / enoyl-CoA isomerase: fadB.
5-Methyl-3-oxo-4-hexenoyl-CoA <=> 3-Methylcrotonyl-CoA. 5-Methyl-3-oxo-4-hexenoyl-CoA + CoA <=> 3-Methylcrotonyl-CoA + Acetyl-CoA (R08095, EC 2.3.1.16). Catalysed by acetyl-CoA acyltransferase: fadI, fadA.
O-Phospho-L-serine <=> 3-Phosphonooxypyruvate. O-Phospho-L-serine + 2-Oxoglutarate <=> 3-Phosphonooxypyruvate + L-Glutamate (R04173, EC 2.6.1.52). Catalysed by phosphoserine aminotransferase: serC (IU367_12375).
2,3,4,5-Tetrahydrodipicolinate <=> (2S,4S)-4-Hydroxy-2,3,4,5-tetrahydrodipicolinate. 2,3,4,5-Tetrahydrodipicolinate + NAD+ + H2O <=> (2S,4S)-4-Hydroxy-2,3,4,5-tetrahydrodipicolinate + NADH + H+ (R04198, EC 1.17.1.8). Catalysed by 4-hydroxy-tetrahydrodipicolinate reductase: dapB (IU367_08045).
2,3,4,5-Tetrahydrodipicolinate <=> (2S,4S)-4-Hydroxy-2,3,4,5-tetrahydrodipicolinate. 2,3,4,5-Tetrahydrodipicolinate + NADP+ + H2O <=> (2S,4S)-4-Hydroxy-2,3,4,5-tetrahydrodipicolinate + NADPH + H+ (R04199, EC 1.17.1.8). Catalysed by 4-hydroxy-tetrahydrodipicolinate reductase: dapB.
2,3,4,5-Tetrahydrodipicolinate <=> N-Succinyl-2-L-amino-6-oxoheptanedioate. Succinyl-CoA + 2,3,4,5-Tetrahydrodipicolinate + H2O <=> CoA + N-Succinyl-2-L-amino-6-oxoheptanedioate (R04365, EC 2.3.1.117). Catalysed by 2,3,4,5-tetrahydropyridine-2,6-dicarboxylate N-succinyltransferase: dapD (IU367_16115).
N-Succinyl-LL-2,6-diaminoheptanedioate <=> N-Succinyl-2-L-amino-6-oxoheptanedioate. N-Succinyl-LL-2,6-diaminoheptanedioate + 2-Oxoglutarate <=> N-Succinyl-2-L-amino-6-oxoheptanedioate + L-Glutamate (R04475, EC 2.6.1.17). Catalysed by acetylornithine/N-succinyldiaminopimelate aminotransferase: IU367_05560.
trans-3-Chloro-2-propene-1-ol <=> trans-3-Chloroallyl aldehyde. trans-3-Chloro-2-propene-1-ol + NAD+ <=> trans-3-Chloroallyl aldehyde + NADH + H+ (R05233, EC 1.1.1.1). Catalysed by S-(hydroxymethyl)glutathione dehydrogenase / alcohol dehydrogenase: IU367_00715; acetaldehyde dehydrogenase / alcohol dehydrogenase: adhE; alcohol dehydrogenase: yiaY.
cis-3-Chloro-2-propene-1-ol <=> cis-3-Chloroallyl aldehyde. cis-3-Chloro-2-propene-1-ol + NAD+ <=> cis-3-Chloroallyl aldehyde + NADH + H+ (R05234, EC 1.1.1.1). Catalysed by S-(hydroxymethyl)glutathione dehydrogenase / alcohol dehydrogenase: IU367_00715; acetaldehyde dehydrogenase / alcohol dehydrogenase: adhE; alcohol dehydrogenase: yiaY.
Benzoylacetyl-CoA <=> Benzoyl-CoA. Benzoylacetyl-CoA + CoA <=> Benzoyl-CoA + Acetyl-CoA (R05506, EC 2.3.1.16). Catalysed by acetyl-CoA acyltransferase: fadI, fadA.
1-Hydroxymethylnaphthalene <=> 1-Naphthaldehyde. 1-Hydroxymethylnaphthalene + NAD+ <=> 1-Naphthaldehyde + NADH + H+ (R06917, EC 1.1.1.1). Catalysed by S-(hydroxymethyl)glutathione dehydrogenase / alcohol dehydrogenase: IU367_00715; acetaldehyde dehydrogenase / alcohol dehydrogenase: adhE; alcohol dehydrogenase: yiaY.
(2-Naphthyl)methanol <=> 2-Naphthaldehyde. (2-Naphthyl)methanol + NAD+ <=> 2-Naphthaldehyde + NADH + H+ (R06927, EC 1.1.1.1). Catalysed by S-(hydroxymethyl)glutathione dehydrogenase / alcohol dehydrogenase: IU367_00715; acetaldehyde dehydrogenase / alcohol dehydrogenase: adhE; alcohol dehydrogenase: yiaY.
2-Phenylacetamide <=> Phenylacetic acid. 2-Phenylacetamide + H2O <=> Phenylacetic acid + Ammonia (R02540, EC 3.5.1.4). Catalysed by amidase: IU367_18015.
Benzamide <=> Benzoate. Benzamide + H2O <=> Benzoate + Ammonia (R05590, EC 3.5.1.4). Catalysed by amidase: IU367_18015.
Trinitrotoluene <=> 4-Hydroxylamino-2,6-dinitrotoluene. Trinitrotoluene + 2 NADPH + 2 H+ <=> 4-Hydroxylamino-2,6-dinitrotoluene + 2 NADP+ + H2O (R08014, EC 1.-.-.-). Catalysed by N-ethylmaleimide reductase: IU367_08440, IU367_18040.
2,4-Diamino-6-nitrotoluene <=> 2,4-Diamino-6-hydroxylaminotoluene (R08034, EC 1.12.99.6). Catalysed by hydrogenase large subunit: hybC (IU367_12705); hydrogenase small subunit: hybO (IU367_12720).
Trinitrotoluene <=> 4-Hydroxylamino-2,6-dinitrotoluene. Trinitrotoluene + 2 NADH + 2 H+ <=> 4-Hydroxylamino-2,6-dinitrotoluene + 2 NAD+ + H2O (R08017, EC 1.-.-.-). Catalysed by N-ethylmaleimide reductase: IU367_08440, IU367_18040.
Trinitrotoluene <=> 2-Hydroxylamino-4,6-dinitrotoluene. Trinitrotoluene + 2 NADH + 2 H+ <=> 2-Hydroxylamino-4,6-dinitrotoluene + 2 NAD+ + H2O (R08042, EC 1.-.-.-). Catalysed by N-ethylmaleimide reductase: IU367_08440, IU367_18040.
3,24-Dioxocholest-4-en-26-oyl-CoA <=> 3-Oxochol-4-en-24-oyl-CoA. 3,24-Dioxocholest-4-en-26-oyl-CoA + CoA <=> 3-Oxochol-4-en-24-oyl-CoA + Propanoyl-CoA (R13467, EC 2.3.1.16). Catalysed by acetyl-CoA acyltransferase: fadI, fadA.
3,22-Dioxochol-4-en-24-oyl-CoA <=> 3-Oxopregnene-20-carboxyl-CoA. 3,22-Dioxochol-4-en-24-oyl-CoA + CoA <=> 3-Oxopregnene-20-carboxyl-CoA + Acetyl-CoA (R13471, EC 2.3.1.16). Catalysed by acetyl-CoA acyltransferase: fadI, fadA.
3-[(3aS,4S,5R,7aS)-5-Hydroxy-7a-methyl-1-oxooctahydro-1H-inden-4-yl]-3-oxopropanoyl-CoA <=> (3aS,4S,5R,7aS)-5-Hydroxy-7a-methyl-1-oxooctahydro-1H-indene-4-carboxyl-CoA + Acetyl-CoA. 3-[(3aS,4S,5R,7aS)-5-Hydroxy-7a-methyl-1-oxooctahydro-1H-inden-4-yl]-3-oxopropanoyl-CoA + CoA <=> (3aS,4S,5R,7aS)-5-Hydroxy-7a-methyl-1-oxooctahydro-1H-indene-4-carboxyl-CoA + Acetyl-CoA (R13479, EC 2.3.1.16). Catalysed by acetyl-CoA acyltransferase: fadI, fadA.
9-Carboxy-6-methyl-3,7-dioxononanoyl-CoA <=> 7-Carboxy-4-methyl-5-oxoheptanoyl-CoA. 9-Carboxy-6-methyl-3,7-dioxononanoyl-CoA + CoA <=> 7-Carboxy-4-methyl-5-oxoheptanoyl-CoA + Acetyl-CoA (R13483, EC 2.3.1.16). Catalysed by acetyl-CoA acyltransferase: fadI, fadA.

## Other genes on the map
kduI (IU367_09030): 5-dehydro-4-deoxy-D-glucuronate isomerase [K01815; EC 5.3.1.17]
IU367_20435: NapC/NirT family cytochrome c [K03532]
torD (IU367_04685): molecular chaperone TorD [K03533]
fdx (IU367_13140): ISC system 2Fe-2S type ferredoxin [K04755]

## Modules complete in this genome
Pentose phosphate pathway, non-oxidative phase, fructose-6P => ribose-5P (M00007)
Assimilatory sulfate reduction, sulfate => H2S (M00176)
Dissimilatory nitrate reduction, nitrate => ammonia (M00530)
Phosphate acetyltransferase-acetate kinase pathway, acetyl-CoA => acetate (M00579)
CAM (Crassulacean acid metabolism), dark (M00168)
Methylcitrate cycle (M00982)
